One subsystem of AGORA2 Fusobacterium nucleatum subsp polymorphum F0401, a genome-scale metabolic model of Fusobacterium nucleatum subsp polymorphum F0401, version 2.01: 10 reactions and 8 genes.

reaction | equation | compartment | EC | gene rule | PMID
5aizc decarboxylase | 5-amino-1-(5-phospho-D-ribosyl)imidazole-4-carboxylate + H+ => 5-amino-1-(5-phospho-D-ribosyl)imidazole + CO2 | cytosol | 4.1.1.21 | (HMPREF9369_RS06515 and unknown gene) or HMPREF9369_RS06515 | -
5-Hydroxyisourate amidohydrolase | 5-Hydroxyisourate + H2O <=> 5-Hydroxy-2-oxo-4-ureido-2,5-dihydro-1H-imidazole-5-carboxylate + H+ | cytosol | - | HMPREF9369_RS02565 or WP_008702132.1 | -
Allantoate amidinohydrolase | allantoate + H2O <=> (-)-Ureidoglycolate + Urea | cytosol | 3.5.3.4 | WP_008700731.1 | -
Purine nucleoside:orthophosphate ribosyltransferase | Nebularine + phosphate <=> Purine + alpha-D-Ribose 1-phosphate | cytosol | - | WP_008699882.1 | -
Purine-Nucleoside Phosphorylase (Guanosine) | Guanosine + phosphate <=> Guanine + alpha-D-Ribose 1-phosphate | cytosol | 2.4.2.1, 2.4.2.15 | HMPREF9369_RS04240 or WP_008699882.1 or WP_008702664.1 | -
Purine-Nucleoside Phosphorylase (Deoxyguanosine) | Deoxyguanosine + phosphate <=> 2-Deoxy-D-ribose 1-phosphate + Guanine | cytosol | 2.4.2.1, 2.4.2.4 | HMPREF9369_RS04240 or WP_008699882.1 | -
Purine-Nucleoside Phosphorylase (Deoxyadenosine) | 2-deoxyadenosine + phosphate <=> 2-Deoxy-D-ribose 1-phosphate + Adenine | cytosol | 2.4.2.1 | HMPREF9369_RS04240 or WP_008699882.1 | -
Purine-Nucleoside Phosphorylase (Deoxyinosine) | Deoxyinosine + phosphate <=> 2-Deoxy-D-ribose 1-phosphate + Hypoxanthine | cytosol | 2.4.2.1, 2.4.2.4 | HMPREF9369_RS04240 or WP_008699882.1 | -
Purine-Nucleoside Phosphorylase (Inosine) | Inosine + phosphate <=> Hypoxanthine + alpha-D-Ribose 1-phosphate | cytosol | 2.4.2.1, 2.4.2.15 | HMPREF9369_RS04240 or WP_008699882.1 or WP_008702664.1 | -
Xanthine phosphoribosyltransferase, reversible | Diphosphate + Xanthosine 5-phosphate <=> 5-Phospho-alpha-D-ribose 1-diphosphate + Xanthine | cytosol | 2.4.2.22, 2.4.2.8 | HMPREF9369_RS04365 | -

Genes: HMPREF9369_RS06515, HMPREF9369_RS02565, WP_008702132.1, WP_008700731.1, WP_008699882.1, HMPREF9369_RS04240, WP_008702664.1, HMPREF9369_RS04365

Subsystem: Purine catabolism